One subsystem of KBase model GCF_000172635.2, a genome-scale metabolic model of Alteromonas macleodii ATCC 27126: 5 reactions and 11 genes.
The model file names no subsystems; reactions are grouped by the subsystem or pathway that their identifiers have in BiGG, VMH, KEGG or MetaCyc, so a group may be only a fragment of its pathway.

reaction | equation | compartment | EC | gene rule | PMID
3-Oxopropanoate:NAD+ oxidoreductase (decarboxylating, CoA-acetylating) | NAD + CoA + 3-Oxopropanoate <-> NADH + CO2 + Acetyl-CoA | cytosol | 1.2.1.18, 1.2.1.27 | MASE_RS15530 and MASE_RS16075 | -
3-Hydroxypropionyl-CoA hydro-lyase | 3-Hydroxypropanoyl-CoA <-> H2O + Acrylyl-CoA | cytosol | 4.2.1.116, 4.2.1.17 | MASE_RS10455 and MASE_RS11845 and MASE_RS05770 and MASE_RS05890 and MASE_RS02310 and MASE_RS08000 | -
L-aspartate 1-carboxy-lyase (beta-alanine-forming) | L-Aspartate + H+ -> CO2 + beta-Alanine | cytosol | 4.1.1.11, 4.1.1.15 | - | -
3-aminopropanal:NAD+ oxidoreductase | NADH + 2 H+ + beta-Alanine <-> H2O + NAD + 3-Aminopropanal | cytosol | 1.2.1.-, 1.2.1.19, 1.2.1.3 | MASE_RS15505 and MASE_RS02125 | -
(R)-Pantoate:beta-alanine ligase (AMP-forming) | ATP + beta-Alanine + Pantoate -> PPi + AMP + 2 H+ + PAN | cytosol | 6.3.2.1 | MASE_RS17335 | -

Genes: MASE_RS15530, MASE_RS16075, MASE_RS10455, MASE_RS11845, MASE_RS05770, MASE_RS05890, MASE_RS02310, MASE_RS08000, MASE_RS15505, MASE_RS02125, MASE_RS17335

Subsystem: beta-Alanine metabolism